Pentose phosphate pathway in an organism or community that the file does not name
Subsystem of Atribacterota (hariszaf/metabolic_toy_model), a genome-scale metabolic model of an organism or community that the file does not name. It holds 7 reactions and 9 genes.
The model file names no subsystems; reactions are grouped by the subsystem or pathway that their identifiers have in BiGG, VMH, KEGG or MetaCyc, so a group may be only a fragment of its pathway.

1. ATP:D-ribose 5-phosphotransferase, EC 2.7.1.15
   ATP + D-Ribose => ADP + H+ + ribose-5-phosphate  (cytosol)
   Genes: ENSB:jhQBXLA4NkB54zq

2. D-ribose-5-phosphate aldose-ketose-isomerase, EC 5.3.1.6
   ribose-5-phosphate <=> D-Ribulose5-phosphate  (cytosol)
   Genes: ENSB:xgEebxNfPiENKbH or ENSB:vMVkdoBEU7r5SSK

3. D-Ribulose-5-phosphate 3-epimerase, EC 5.1.3.1
   D-Ribulose5-phosphate <=> D-Xylulose5-phosphate  (cytosol)
   Genes: ENSB:6XP1Sn2TXamaXr7

4. Sedoheptulose-7-phosphate:D-glyceraldehyde-3-phosphate glycolaldehyde transferase, EC 2.2.1.1
   Glyceraldehyde3-phosphate + Sedoheptulose7-phosphate <=> ribose-5-phosphate + D-Xylulose5-phosphate  (cytosol)
   Genes: ENSB:sCZNEnEDH4lRV-v or ENSB:EE9kufCxej--JOK or ENSB:o-RM17Z2Ina-QSa

5. ATP:D-ribose-5-phosphate diphosphotransferase, EC 2.7.6.1
   ATP + ribose-5-phosphate <=> AMP + H+ + PRPP  (cytosol)
   Genes: ENSB:iq6M29IZ0ZfKvJS

6. 2-deoxy-D-ribose-5-phosphate acetaldehyde-lyase (D-glyceraldehyde-3-phosphate-forming), EC 4.1.2.4
   deoxyribose-5-phosphate <=> Acetaldehyde + Glyceraldehyde3-phosphate  (cytosol)
   Genes: ENSB:2iNTVZqqZ5KbfOK

7. Deoxyribokinase, EC 2.7.1.15
   ADP + H+ + deoxyribose-5-phosphate <=> ATP + Thyminose  (cytosol)
   Genes: ENSB:jhQBXLA4NkB54zq

Genes: ENSB:xgEebxNfPiENKbH, ENSB:vMVkdoBEU7r5SSK, ENSB:jhQBXLA4NkB54zq, ENSB:6XP1Sn2TXamaXr7, ENSB:2iNTVZqqZ5KbfOK, ENSB:iq6M29IZ0ZfKvJS, ENSB:sCZNEnEDH4lRV-v, ENSB:EE9kufCxej--JOK, ENSB:o-RM17Z2Ina-QSa